Sphingolipid metabolism in Homo sapiens
Subsystem of Generic genome-scale metabolic model of Homo sapiens (QuantitativeBiology/ai-hackathon-humangem), a genome-scale metabolic model of Homo sapiens. It holds 125 reactions and 118 genes.

reaction | equation | compartment | EC | gene rule | PMID
Palmitoyl-CoA:L-serine C-palmitoyltransferase (decarboxylating) | H+ + palmitoyl-CoA + serine -> 3-dehydrosphinganine + CO2 + CoA | cytosol | 2.3.1.50 | SPTLC1 and SPTLC2 and SPTLC3 | 17023427, 9363775, 17331073, 11242114, 10722674, 12704216, 1317856 Closed in the default model.
Sphinganine:NADP+ 3-oxidoreductase | 3-dehydrosphinganine + H+ + NADPH -> NADP+ + sphinganine | cytosol | 1.1.1.102 | KDSR | 15328338, 1317856
ATP:sphinganine 1-phosphotransferase | ATP + sphinganine -> ADP + H+ + sphinganine-1-phosphate | cytosol | 2.7.1.91 | SPHK2 or DBP or SPHK1 | 10947957, 10751414, 10802064, 11410609, 2061324
3-sn-phosphatidate phosphohydrolase | H2O + sphinganine-1-phosphate -> Pi + sphinganine | cytosol | 3.1.3.4 | PLPP1 or PLPP2 or PLPP3 | 12411432, 12815058, 7575445
sphingosine N-acyltransferase (sphinganine) | sphinganine + acyl-CoA pool -> CoA + dihydroceramide pool + H+ | cytosol | 2.3.1.24 | CERS4 or CERS5 or CERS2 or CERS3 or CERS6 or CERS1 | 16793762, 16100120, 18165233, 1317856, 9655376
dihydroceramide,ferrocytochrome b5:oxygen oxidoreductase (C4-hydroxylating) | dihydroceramide pool + H+ + NADPH + O2 -> H2O + NADP+ + phytoceramide pool | cytosol | 1.14.-.- | DEGS1 or DEGS2 | 15063729
Phytoceramide amidohydrolase | H2O + phytoceramide pool -> phytosphingosine + fatty acid pool | cytosol | 3.5.1.23 | ACER3 or ASAH1 or ACER1 or ACER2 or ASAH2 | 11356846
Sphingosine Kinase 1 | ATP + phytosphingosine -> ADP + H+ + Phytosphingosine-1-Phosphate | cytosol | 2.7.1.91 | SPHK1 | -
Sphingosine-1-Phosphate Lyase 1 (Phytosphingosine-1-Phosphate, Cytosol) | Phytosphingosine-1-Phosphate -> ethanolamine-phosphate + 2-Hydroxyhexadecanal | cytosol | - | - | -
Sphinganine-1-phosphate pamlmitaldehyde-lyase | ethanolamine-phosphate + hexadecanal -> sphinganine-1-phosphate | cytosol | 4.1.2.27 | SGPL1 | 8558101, 11018465, 2061324, 5432798
N-acylsphingosine amidohydrolase | dihydroceramide pool + H2O <-> sphinganine + fatty acid pool | cytosol | 3.5.1.23 | ACER3 or ASAH1 or ACER1 or ACER2 or ASAH2 | 12133002, 4475632, 5810070
delta 4-desaturase, sphingolipid (dihydroceramide pool) | dihydroceramide pool + H+ + NADPH + O2 -> ceramide pool + 2 H2O + NADP+ | cytosol | 1.14.-.- | DEGS1 or DEGS2 | 11937514, 9188692, 16137923, 9312549, 9677340, 8449895, 10880336, 10722759, 11937514, 8449895, 11937514, 10722759, 11937514, 8449895, 10880336, 10722759, 10880336
ceramide:phosphatidylcholine cholinephosphotransferase | ceramide pool + PC-LD pool -> 1,2-diacylglycerol-LD-PC pool + SM pool | cytosol | 2.7.8.27 | SGMS2 or SGMS1 | 17449912, 14685263, 19233134, 4339164, 4817756, 17982138
Sphingomyelin cholinephosphohydrolase | H2O + SM pool -> ceramide pool + H+ + phosphocholine | cytosol | 3.1.4.12 | SMPD3 or SMPD2 or SMPD4 or SMPD1 or ENPP7 | 10823942, 12885774, 37279
acyl-CoA:sphingosine N-acyltransferase | ceramide pool + CoA + H+ -> sphingosine + acyl-CoA pool | cytosol | 2.3.1.24 | CERS4 or CERS5 or CERS2 or CERS3 or CERS6 or CERS1 | 17713573, 1317856, 9655376
ATP:sphingosine 1-phosphotransferase | ATP + sphingosine -> ADP + H+ + sphingosine-1-phosphate | cytosol | 2.7.1.91 | SPHK2 or DBP or SPHK1 | 10947957, 10751414, 10802064, 11410609, 2061324
3-sn-phosphatidate phosphohydrolase | H2O + sphingosine-1-phosphate -> Pi + sphingosine | cytosol | 3.1.3.4 | PLPP1 or LPIN2 or LPIN3 or PLPP2 or PLPP3 or SGPP2 | 9705349
sphingosine-1-phosphate palmitaldehyde-lyase (phosphoethanolamine-forming) | sphingosine-1-phosphate -> ethanolamine-phosphate + hexadecenal | cytosol | 4.1.2.27 | SGPL1 | 18558101, 11018465, 2061324, 5432798
hexadecanal:NADP+ delta2-oxidoreductase | H+ + hexadecenal + NADPH -> hexadecanal + NADP+ | cytosol | 1.3.1.27 | - | -
ATP:ceramide 1-phosphotransferase | ATP + ceramide pool -> ADP + ceramide-1P pool + H+ | cytosol | 2.7.1.138 | CERK | 11956206
3-sn-phosphatidate phosphohydrolase | ceramide-1P pool + H2O -> ceramide pool + Pi | cytosol | 3.1.3.4 | PLPP1 or PLPPR2 or PLPPR4 or PLPPR3 or LPIN3 or LPIN1 or PLPP2 or PLPP5 or PLPP3 or PLPP4 | 8403799
UDP-glucose:N-acylsphingosine D-glucosyltransferase | ceramide pool + UDP-glucose -> glucosylceramide pool + H+ + UDP | cytosol | 2.4.1.80 | UGCG | 10856719
D-Glucosyl-N-acylsphingosine glucohydrolase | glucosylceramide pool + H2O -> ceramide pool + glucose | cytosol | 3.2.1.45 | GBA2 or GBA1 or GBA3 | 12133002, 4475632, 5810070
Ceramide Diffusion | ceramide pool [extracellular] <-> ceramide pool [cytosol] | several | - | - | -
SM pool hydrolysis | H2O + SM pool -> sphingosylphosphorylcholine + fatty acid pool | cytosol | - | - | -
sphingomyelin phosphodiesterase (sphingosylphosphorylcholine) | H2O + sphingosylphosphorylcholine -> H+ + phosphocholine + sphingosine | cytosol | 3.1.4.12 | SMPD3 or SMPD2 or SMPD4 or SMPD1 or ENPP7 | -
dihydroceramide pool hydroxylation | dihydroceramide pool + H+ + NADH + O2 -> ceramide pool + 2 H2O + NAD+ | cytosol | - | - | 10722759, 10880336, 11937514, 8449895
delta 4-desaturase, sphingolipid (dihydroceramide pool) | dihydroceramide pool + NADP+ -> ceramide pool + H+ + NADPH | cytosol | - | DEGS1 or DEGS2 | -
delta 4-desaturase, sphingolipid (dihydroceramide pool) | dihydroceramide pool + FAD -> ceramide pool + FADH2 | cytosol | - | DEGS1 or DEGS2 | -
Sphingolipid C-4 Hydroxylase (Des2) | dihydroceramide pool + H+ + NADPH + O2 -> H2O + NADP+ + Phytoceramide | cytosol | - | DEGS2 | - Closed in the default model.
ceramide cholinephosphotransferase (CDP-choline) | CDP-choline + ceramide pool <-> CMP + H+ + SM pool | endoplasmic reticulum | 2.7.8.3 | - | 10856719, 13610834
3-sn-phosphatidate phosphohydrolase | H2O + sphingosine-1-phosphate -> Pi + sphingosine | extracellular | 3.1.3.4 | PLPP1 or PLPP2 or PLPP3 | 9705349
UDP-GlcNAc:betaGal beta-1,3-N-acetylglucosaminyltransferase (glucosylceramide pool) | glucosylceramide pool + UDP-galactose -> H+ + LacCer pool + UDP | Golgi apparatus | 2.4.1.- | B3GNT3 | - Closed in the default model.
alpha 1,4-galactosyltransferase (P blood group) (LacCer pool) | LacCer pool + UDP-galactose -> globotriaosylceramide + H+ + UDP | Golgi apparatus | 2.4.1.228 | A4GALT | -
beta-1,3-N-acetylgalactosaminyltransferase 1 (globoside blood group) | globotriaosylceramide + UDP-N-acetyl-D-galactosamine -> globoside + H+ + UDP | Golgi apparatus | 2.4.1.79 | B3GALNT1 | - Closed in the default model.
beta-1,3-galactosyltransferase (globoside) | globoside + UDP-galactose -> galactosylgloboside + H+ + UDP | Golgi apparatus | 2.4.1.- | B3GALT5 | - Closed in the default model.
UDP-GlcNAc:betaGal beta-1,3-N-acetylglucosaminyltransferase (G00097) | galactosylgloboside + UDP-N-acetylglucosamine -> glcnac-gal-globoside + H+ + UDP | Golgi apparatus | 2.4.1.- | B3GNT3 | - Closed in the default model.
glcnac-gal-globoside to gal-glcnac-gal-globoside conversion | glcnac-gal-globoside + UDP-galactose -> gal-glcnac-gal-globoside + H+ + UDP | Golgi apparatus | 2.4.1.- | - | -
beta-galactoside alpha-2,3-sialyltransferase (CMP-N-acetylneuraminate) | CMP-N-acetylneuraminate + galactosylgloboside -> CMP + H+ + sialyl-galactosylgloboside | Golgi apparatus | 2.4.3.4 | ST3GAL1 or ST3GAL4 or ST3GAL2 | -
ST6 N-acetylgalactosaminide alpha-2,6-sialyltransferase (CMP-N-acetylneuraminate) | CMP-N-acetylneuraminate + sialyl-galactosylgloboside -> CMP + H+ + sialyl(1,3)-sialyl(2,6)-galactosylgloboside | Golgi apparatus | 2.4.99.- | ST6GALNAC2 | - Closed in the default model.
ST6 N-acetylgalactosaminide alpha-2,6-sialyltransferase (CMP-N-acetylneuraminate) | CMP-N-acetylneuraminate + sialyl-galactosylgloboside -> CMP + H+ + sialyl(2,3)-sialyl(2,6)-galactosylgloboside | Golgi apparatus | 2.4.99.- | ST6GALNAC2 | - Closed in the default model.
ST8 alpha-N-acetyl-neuraminide alpha-2,8-sialyltransferase (CMP-N-acetylneuraminate) | CMP-N-acetylneuraminate + sialyl-galactosylgloboside -> CMP + disialylgalactosylgloboside + H+ | Golgi apparatus | 2.4.3.8 | ST8SIA1 | - Closed in the default model.
type 1 galactoside alpha-(1,2)-fucosyltransferase (galactosylgloboside) | galactosylgloboside + GDP-L-fucose -> fucosyl-galactosylgloboside + GDP + H+ | Golgi apparatus | 2.4.1.69 | FUT1 or FUT2 | - Closed in the default model.
globoside alpha-N-acetylgalactosaminyltransferase (globoside) | globoside + UDP-N-acetyl-D-galactosamine -> alpha-GalNAc-globoside + H+ + UDP | Golgi apparatus | 2.4.1.88 | GBGT1 | - Closed in the default model.
globotriaosylceramide to galthcrm heparan sulfate conversion | globotriaosylceramide + UDP-galactose -> galthcrm heparan sulfate + H+ + UDP | Golgi apparatus | 2.4.1.- | - | -
UDP-GlcNAc:betaGal beta-1,3-N-acetylglucosaminyltransferase (galthcrm heparan sulfate) | galthcrm heparan sulfate + UDP-galactose -> galgalthcrm heparan sulfate + H+ + UDP | Golgi apparatus | 2.4.1.- | B3GNT3 | - Closed in the default model.
UDP-GlcNAc:betaGal beta-1,3-N-acetylglucosaminyltransferase | galgalthcrm heparan sulfate + UDP-galactose -> galgalgalthcrm heparan sulfate + H+ + UDP | Golgi apparatus | 2.4.1.- | B3GNT3 | - Closed in the default model.
beta-1,4-N-acetyl-galactosaminyltransferase (LacCer pool) | LacCer pool + UDP-N-acetyl-D-galactosamine -> GA2 + H+ + UDP | Golgi apparatus | 2.4.1.92 | B4GALNT1 | 1601877, 8702839
beta-1,3-galactosyltransferase (GA2) | GA2 + UDP-galactose -> GA1 + H+ + UDP | Golgi apparatus | 2.4.1.62 | B3GALT4 | - Closed in the default model.
beta-galactoside alpha-2,3-sialyltransferase (CMP-N-acetylneuraminate) | CMP-N-acetylneuraminate + GA1 -> CMP + GM1b + H+ | Golgi apparatus | 2.4.3.4 | ST3GAL1 or ST3GAL4 or ST3GAL2 | -
ST6 N-acetylgalactosaminide alpha-2,6-sialyltransferase (CMP-N-acetylneuraminate) | CMP-N-acetylneuraminate + GM1b -> CMP + GD1alpha + H+ | Golgi apparatus | 2.4.99.-, 2.4.3.7 | ST6GALNAC5 or ST6GALNAC4 or ST6GALNAC6 or ST6GALNAC3 | -
ST6 N-acetylgalactosaminide alpha-2,6-sialyltransferase (CMP-N-acetylneuraminate) | CMP-N-acetylneuraminate + GD1alpha -> CMP + GT1aalpha + H+ | Golgi apparatus | 2.4.99.- | ST6GALNAC2 | - Closed in the default model.
ST6 N-acetylgalactosaminide alpha-2,6-sialyltransferase (CMP-N-acetylneuraminate) | CMP-N-acetylneuraminate + GT1aalpha -> CMP + GQ1balpha + H+ | Golgi apparatus | 2.4.99.- | ST6GALNAC2 | - Closed in the default model.
ST8 alpha-N-acetyl-neuraminide alpha-2,8-sialyltransferase (CMP-N-acetylneuraminate) | CMP-N-acetylneuraminate + GM1b -> CMP + GD1c + H+ | Golgi apparatus | 2.4.99.- | ST8SIA5 | 9199191 Closed in the default model.
ST6 N-acetylgalactosaminide alpha-2,6-sialyltransferase (CMP-N-acetylneuraminate) | CMP-N-acetylneuraminate + GA2 -> CMP + GM2alpha + H+ | Golgi apparatus | 2.4.99.- | ST6GALNAC2 | - Closed in the default model.
GM2alpha to GM1alpha conversion | GM2alpha + UDP-galactose -> GM1alpha + H+ + UDP | Golgi apparatus | 2.4.1.- | - | -
ST6 N-acetylgalactosaminide alpha-2,6-sialyltransferase (CMP-N-acetylneuraminate) | CMP-N-acetylneuraminate + GM1alpha -> CMP + GD1beta + H+ | Golgi apparatus | 2.4.99.- | ST6GALNAC2 | - Closed in the default model.
ST3 beta-galactoside alpha-2,3-sialyltransferase (CMP-N-acetylneuraminate) | CMP-N-acetylneuraminate + LacCer pool -> CMP + GM3 + H+ | Golgi apparatus | 2.4.3.9 | ST3GAL5 | -
ST8 alpha-N-acetyl-neuraminide alpha-2,8-sialyltransferase (CMP-N-acetylneuraminate) | CMP-N-acetylneuraminate + GM3 -> CMP + GD3 + H+ | Golgi apparatus | 2.4.3.8 | ST8SIA1 | - Closed in the default model.
ST8 alpha-N-acetyl-neuraminide alpha-2,8-sialyltransferase (CMP-N-acetylneuraminate) | CMP-N-acetylneuraminate + GD3 -> CMP + GT3 + H+ | Golgi apparatus | 2.4.99.- | ST8SIA5 | 9199191 Closed in the default model.
beta-1,4-N-acetyl-galactosaminyltransferase (GT3) | GT3 + UDP-N-acetyl-D-galactosamine -> GT2 + H+ + UDP | Golgi apparatus | 2.4.1.92 | B4GALNT1 | -
beta-1,3-galactosyltransferase (GT2) | GT2 + UDP-galactose -> GT1c + H+ + UDP | Golgi apparatus | 2.4.1.62 | B3GALT4 | - Closed in the default model.
ST6 N-acetylgalactosaminide alpha-2,6-sialyltransferase (CMP-N-acetylneuraminate) | CMP-N-acetylneuraminate + GT1c -> CMP + GQ1c + H+ | Golgi apparatus | 2.4.99.- | ST6GALNAC2 | - Closed in the default model.
ST8 alpha-N-acetyl-neuraminide alpha-2,8-sialyltransferase (CMP-N-acetylneuraminate) | CMP-N-acetylneuraminate + GQ1c -> CMP + GP1c + H+ | Golgi apparatus | 2.4.99.- | ST8SIA5 | 1606358 Closed in the default model.
ST8 alpha-N-acetyl-neuraminide alpha-2,8-sialyltransferase (CMP-N-acetylneuraminate) | CMP-N-acetylneuraminate + GQ1c -> CMP + GP1calpha + H+ | Golgi apparatus | 2.4.99.- | ST8SIA5 | - Closed in the default model.
solute carrier (acetyl-CoA) | acetyl-CoA + GT3 -> 9-O-acetylated-GT3 + CoA | Golgi apparatus | - | SLC33A1 | -
beta-1,4-N-acetyl-galactosaminyltransferase (GD3) | GD3 + UDP-N-acetyl-D-galactosamine -> GD2 + H+ + UDP | Golgi apparatus | 2.4.1.92 | B4GALNT1 | -
beta-1,3-galactosyltransferase (GD2) | GD2 + UDP-galactose -> GD1b + H+ + UDP | Golgi apparatus | 2.4.1.62 | B3GALT4 | - Closed in the default model.
beta-galactoside alpha-2,3-sialyltransferase (CMP-N-acetylneuraminate) | CMP-N-acetylneuraminate + GD1b -> CMP + GT1b + H+ | Golgi apparatus | 2.4.3.4 | ST3GAL1 or ST3GAL4 or ST3GAL2 | -
ST6 N-acetylgalactosaminide alpha-2,6-sialyltransferase (CMP-N-acetylneuraminate) | CMP-N-acetylneuraminate + GT1b -> CMP + GQ1balpha + H+ | Golgi apparatus | 2.4.99.- | ST6GALNAC6 | -
ST8 alpha-N-acetyl-neuraminide alpha-2,8-sialyltransferase (CMP-N-acetylneuraminate) | CMP-N-acetylneuraminate + GT1b -> CMP + GQ1b + H+ | Golgi apparatus | 2.4.99.- | ST8SIA5 | 9199191 Closed in the default model.
solute carrier (acetyl-CoA) | acetyl-CoA + GD3 -> 9-O-acetylated-GD3 + CoA | Golgi apparatus | - | SLC33A1 | -
beta-1,4-N-acetyl-galactosaminyltransferase (GM3) | GM3 + UDP-N-acetyl-D-galactosamine -> GM2 + H+ + UDP | Golgi apparatus | 2.4.1.92 | B4GALNT1 | -
beta-1,3-galactosyltransferase (GM2) | GM2 + UDP-galactose -> GM1 + H+ + UDP | Golgi apparatus | 2.4.1.62 | B3GALT4 | - Closed in the default model.
beta-galactoside alpha-2,3-sialyltransferase (CMP-N-acetylneuraminate) | CMP-N-acetylneuraminate + GM1 -> CMP + GD1a + H+ | Golgi apparatus | 2.4.3.4 | ST3GAL1 or ST3GAL4 or ST3GAL2 | -
ST6 N-acetylgalactosaminide alpha-2,6-sialyltransferase (CMP-N-acetylneuraminate) | CMP-N-acetylneuraminate + GD1a -> CMP + GT1aalpha + H+ | Golgi apparatus | 2.4.99.- | ST6GALNAC6 | -
ST8 alpha-N-acetyl-neuraminide alpha-2,8-sialyltransferase (CMP-N-acetylneuraminate) | CMP-N-acetylneuraminate + GD1a -> CMP + GT1a + H+ | Golgi apparatus | 2.4.99.- | ST8SIA5 | 9199191 Closed in the default model.
alpha-N-acetylgalactosaminidase (alpha-GalNAc-globoside) | alpha-GalNAc-globoside + H2O -> globoside + N-acetylgalactosamine | lysosome | 3.2.1.49 | NAGA | 1418679
galactose-3-O-sulfotransferase (D-galactosyl-N-acylsphingosine) | D-galactosyl-N-acylsphingosine + PAPS -> H+ + PAP + sulfatide galactocerebroside | Golgi apparatus | 2.8.2.11 | GAL3ST1 | -
arylsulfatase A (sulfatide galactocerebroside) | H2O + sulfatide galactocerebroside -> D-galactosyl-N-acylsphingosine + H+ + sulfate | lysosome | 3.1.6.8 | ARSA | -
D-galactosyl-N-acylsphingosine galactohydrolase | D-galactosyl-N-acylsphingosine + H2O -> ceramide pool + galactose | lysosome | 3.2.1.46 | GALC | - Closed in the default model.
N-Acylsphingosine amidohydrolase | ceramide pool + H2O -> sphingosine + fatty acid pool | lysosome | 3.5.1.23 | ASAH1 | -
3'-Phosphoadenylylsulfate:digalactosylceramide 3'-sulfotransferase | digalactosylceramide + PAPS -> digalactosylceramidesulfate + H+ + PAP | Golgi apparatus | 2.8.2.11 | GAL3ST1 | -
Digalactosylceramide galactohydrolase | digalactosylceramide + H2O -> D-galactosyl-N-acylsphingosine + galactose | lysosome | 3.2.1.22 | GLA | -
solute carrier (acetyl-CoA) | acetyl-CoA + GD3 -> 9-O-acetylated-GD3 + CoA | cytosol | - | SLC33A1 | -
solute carrier (acetyl-CoA) | acetyl-CoA + GT3 -> 9-O-acetylated-GT3 + CoA | cytosol | - | SLC33A1 | -
3-sn-phosphatidate phosphohydrolase | H2O + sphinganine-1-phosphate -> Pi + sphinganine | endoplasmic reticulum | 3.1.3.- | SGPP1 | -
3-sn-phosphatidate phosphohydrolase | H2O + sphingosine-1-phosphate -> Pi + sphingosine | endoplasmic reticulum | 3.1.3.- | SGPP1 | -
Sphinganine-1-phosphate pamlmitaldehyde-lyase | sphinganine-1-phosphate -> ethanolamine-phosphate + hexadecanal | endoplasmic reticulum | 4.1.2.27 | SGPL1 | -
sphingosine-1-phosphate lyase (sphingosine-1-phosphate) | H2O + sphingosine-1-phosphate -> ethanolamine-phosphate + H+ + palmitate | endoplasmic reticulum | 4.1.2.27 | SGPL1 | -
UDP-glucose:N-acylsphingosine D-glucosyltransferase | ceramide pool + UDP-glucose -> glucosylceramide pool + H+ + UDP | endoplasmic reticulum | 2.4.1.80 | UGCG | -
glucosylceramide pool to LacCer pool conversion | glucosylceramide pool + UDP-galactose -> H+ + LacCer pool + UDP | endoplasmic reticulum | 2.4.1.- | GLT8D1 or B4GALT7 or PIGV or B4GALT1 or GALNT7 or B4GALT2 or A4GNT or B4GALT6 or PIGZ or GLT8D2 or B4GALT4 or GCNT7 or STT3A or B4GALNT3 or PIGM or GBGT1 or B3GNT7 or B4GALT5 or B4GALT3 or B3GALT2 or B3GALNT2 or STT3B or B4GALNT2 or B3GALT1 or B3GNT4 or B3GNT5 or B3GNT8 or B3GNT3 or B4GALNT4 or B3GALT5 or B3GLCT or POFUT4 or GLT6D1 or B3GNT9 or ALG1L2 | 10856719
Beta-Galactosidase, Lysosomal | H2O + Ganglioside Gm1 -> galactose + GM2 | lysosome | - | CTSA or GALNS or GLB1 or GM2A or PSAP or NEU1 | -
Hexosaminidase A, Lysosomal | GM2 + H2O -> GM3 + N-acetylgalactosamine | lysosome | 3.2.1.52 | HEXB and GM2A and HEXA | -
Beta-Galactosidase, Lysosomal | GA1 + H2O -> GA2 + galactose | lysosome | - | CTSA or GALNS or GLB1 or GM2A or PSAP or NEU1 | -
Hexosaminidase A, Lysosomal Or Hexosaminidase B, Lysosomal | GA2 + H2O -> LacCer pool + N-acetylgalactosamine | lysosome | 3.2.1.52 | (HEXB and GM2A and HEXA) or (HEXB and GM2A) | -
beta-D-Galactosyl-1,4-beta-D-glucosylceramide galactohydrolase | H2O + LacCer pool -> galactose + glucosylceramide pool | lysosome | 3.2.1.23 | LCT and GLB1L and GLB1 and TMPPE | - Closed in the default model.
Beta-Galactosidase, Lysosomal | GD1b + H2O -> galactose + GD2 | lysosome | 3.2.1.23 | GLB1 | -
Hexosaminidase A, Lysosomal | GD2 + H2O -> GD3 + N-acetylgalactosamine | lysosome | 3.2.1.52 | HEXB and HEXA | -
Beta-Galactosidase Lysosomal | GM1alpha + H2O -> galactose + GM2alpha | lysosome | 3.2.1.23 | GLB1 | -
Sialidase, Cytosol (Neu2) | GD1a + H2O -> N-acetylneuraminate + Ganglioside Gm1 | cytosol | 3.2.1.18 | NEU2 | - Closed in the default model.
Sialidase, Cytosol (Neu2) | H2O + Ganglioside Gm1 -> GA1 + N-acetylneuraminate | cytosol | 3.2.1.18 | NEU2 | - Closed in the default model.
Sialidase, Cytosol (Neu2) | GD1b + H2O -> N-acetylneuraminate + Ganglioside Gm1 | cytosol | 3.2.1.18 | NEU2 | - Closed in the default model.
Sialidase, Plasma Membrane (Neu3) | GD1c + H2O -> GM1b + N-acetylneuraminate | extracellular | - | - | -
Sialidase, Plasma Membrane (Neu3) | GM1b + H2O -> GA1 + N-acetylneuraminate | extracellular | 3.2.1.18 | NEU3 | -
Sialidase, Plasma Membrane (Neu3) | GD1a + H2O -> N-acetylneuraminate + Ganglioside Gm1 | extracellular | 3.2.1.18 | NEU3 | -
Sialidase, Plasma Membrane (Neu3) | GQ1b + H2O -> GT1b + N-acetylneuraminate | extracellular | 3.2.1.18 | NEU3 | -
Sialidase, Plasma Membrane (Neu3) | GT1b + H2O -> GD1b + N-acetylneuraminate | extracellular | 3.2.1.18 | NEU3 | -
Sialidase, Plasma Membrane (Neu3) | GD1b + H2O -> N-acetylneuraminate + Ganglioside Gm1 | extracellular | 3.2.1.18 | NEU3 | -
Sialidase, Plasma Membrane (Neu3) | GD2 + H2O -> GM2 + N-acetylneuraminate | extracellular | 3.2.1.18 | NEU3 | -
Hexosaminidase A, Plasma Membrane | GM2 + H2O -> GM3 + N-acetylgalactosamine | extracellular | 3.2.1.52 | HEXB and GM2A and HEXA | -
Sialidase, Plasma Membrane (Neu3) | GM3 + H2O -> LacCer pool + N-acetylneuraminate | extracellular | 3.2.1.18 | NEU3 | -
Beta-Galactosidase, Plasma Membrane | H2O + LacCer pool -> galactose + glucosylceramide pool | extracellular | 3.2.1.23 | GLB1 | -
Beta-Glucosidase, Plasma Membrane (Gba2) | glucosylceramide pool + H2O -> ceramide pool + glucose | extracellular | 3.2.1.45 | GBA2 | -
Sphingomyelin Synthase 2 | ceramide pool + PC-LD pool -> 1,2-diacylglycerol-LD-PC pool + SM pool | extracellular | 2.7.8.27 | SGMS2 | - Closed in the default model.
Alpha-N-Acetylneuraminate Alpha-2, 8-Sialyltransferase | CMP-N-acetylneuraminate + GM3 -> CMP + GD3 + H+ | extracellular | 2.4.3.- | ST8SIA4 | - Closed in the default model.
Sialidase, Plasma Membrane (Neu3) | GD3 + H2O -> GM3 + N-acetylneuraminate | extracellular | 3.2.1.18 | NEU3 | -
Sialidase, Nucleus (Neu3 Or Neu1) | GD1a + H2O -> N-acetylneuraminate + Ganglioside Gm1 | nucleus | 3.2.1.18 | NEU3 or NEU1 | -
Sphingosine Kinase 2 | ATP + sphingosine -> ADP + H+ + sphingosine-1-phosphate | nucleus | 2.7.1.91 | SPHK2 | -
Sphingosine Kinase 2 | ATP + sphinganine -> ADP + H+ + sphinganine-1-phosphate | nucleus | 2.7.1.91 | SPHK2 | -
acyl-CoA:sphingosine N-acyltransferase | ceramide pool + CoA + H+ -> sphingosine + acyl-CoA pool | Golgi apparatus | 3.5.1.23 | ASAH1 or ACER1 or ACER2 or ASAH2 | 16940153
ceramide:phosphatidylcholine cholinephosphotransferase | ceramide pool + PC-LD pool -> 1,2-diacylglycerol-LD-PC pool + SM pool | Golgi apparatus | 2.7.8.27 | SGMS2 or SGMS1 | 17449912, 14976195, 14685263, 4339164, 4817756
Sphingomyelin cholinephosphohydrolase | H2O + SM pool -> ceramide pool + H+ + phosphocholine | Golgi apparatus | 3.1.4.12 | SMPD3 | - Closed in the default model.
Sphingomyelin Synthase | ceramide pool + PC-LD pool -> 1,2-diacylglycerol-LD-PC pool + SM pool | nucleus | - | - | -
Neutral Sphingomyelinase | H2O + SM pool -> ceramide pool + H+ + phosphocholine | nucleus | 3.1.4.12 | SMPD3 | - Closed in the default model.

Genes: DEGS1, DEGS2, ACER3, ASAH1, ACER1, ACER2, ASAH2, SGMS2, SGMS1, SPTLC1, SPTLC2, SPTLC3, KDSR, SPHK2, DBP, SPHK1, PLPP1, PLPP2, PLPP3, SGPL1, CERS4, CERS5, CERS2, CERS3, CERS6, CERS1, CERK, UGCG, GBA2, GBA1, GBA3, GLT8D1, B4GALT7, PIGV, B4GALT1, GALNT7, B4GALT2, A4GNT, B4GALT6, PIGZ, GLT8D2, B4GALT4, GCNT7, STT3A, B4GALNT3, PIGM, GBGT1, B3GNT7, B4GALT5, B4GALT3, B3GALT2, B3GALNT2, STT3B, B4GALNT2, B3GALT1, B3GNT4, B3GNT5, B3GNT8, B3GNT3, B4GALNT4, B3GALT5, B3GLCT, POFUT4, GLT6D1, B3GNT9, ALG1L2, PLPPR2, PLPPR4, PLPPR3, LPIN3, LPIN1, PLPP5, PLPP4, LPIN2, SGPP2, LCT, GLB1L, GLB1, TMPPE, SMPD3, SMPD2, SMPD4, SMPD1, ENPP7, A4GALT, B3GALNT1, ST3GAL1, ST3GAL4, ST3GAL2, ST6GALNAC2, ST8SIA1, B4GALNT1, B3GALT4, ST6GALNAC5, ST6GALNAC4, ST6GALNAC6, ST6GALNAC3, ST8SIA5, ST3GAL5, NAGA, GAL3ST1, ARSA, GALC, GLA, FUT1, FUT2, SLC33A1, SGPP1, CTSA, GALNS, GM2A, PSAP, NEU1, HEXB, HEXA, NEU2, NEU3, ST8SIA4